One subsystem of Flavobacterium_sp._MED217_SEED_model (yw595/SEED), a genome-scale metabolic model of Leeuwenhoekiella blandensis MED217: 13 reactions and 11 genes.
The model file names no subsystems; reactions are grouped by the subsystem or pathway that their identifiers have in BiGG, VMH, KEGG or MetaCyc, so a group may be only a fragment of its pathway.

1. Hexosaminidase, EC 3.2.1.52
   H2O + Chitobiose <=> 2 N-Acetyl-D-glucosamine  (cytosol)
   Genes: peg.1774

2. D-Glucosamine 1-phosphate 1,6-phosphomutase, EC 5.4.2.2
   D-Glucosamine1-phosphate <=> D-Glucosamine phosphate  (cytosol)
   Genes: peg.3260

3. D-Glucosamine-6-phosphate ketol-isomerase(deaminating), EC 3.5.99.6
   H2O + D-Glucosamine phosphate => NH3 + D-fructose-6-phosphate  (cytosol)
   Genes: peg.1776

4. Acetyl-CoA:D-glucosamine-1-phosphate N-acetyltransferase, EC 2.3.1.4
   Acetyl-CoA + D-Glucosamine1-phosphate => CoA + H+ + N-Acetyl-D-glucosamine1-phosphate  (cytosol)
   Genes: AUTOCOMPLETION

5. UTP:N-acetyl-alpha-D-glucosamine-1-phosphate uridylyltransferase, EC 2.7.7.23
   UTP + N-Acetyl-D-glucosamine1-phosphate <=> PPi + UDP-N-acetylglucosamine  (cytosol)
   Genes: AUTOCOMPLETION

6. UDP-N-acetyl-D-glucosamine 2-epimerase, EC 5.1.3.14
   H2O + UDP-N-acetylglucosamine <=> UDP + N-Acetyl-D-mannosamine  (cytosol)
   Genes: peg.589

7. N-Acetylneuraminate pyruvate-lyase (pyruvate-phosphorylating), EC 2.5.1.56
   H2O + Phosphoenolpyruvate + N-Acetyl-D-mannosamine => Phosphate + H+ + Neu5Ac  (cytosol)
   Genes: peg.590

8. CTP:N-acylneuraminate cytidylyltransferase, EC 2.7.7.43
   CTP + Neu5Ac => PPi + CMP-N-acetylneuraminate  (cytosol)
   Genes: peg.591

9. UDP-N-acetyl-D-glucosamine 2-epimerase, EC 5.1.3.14
   UDP-N-acetylglucosamine <=> UDP-N-acetyl-D-mannosamine  (cytosol)
   Genes: peg.589

10. UDP-N-acetyl-D-mannosamine:NAD+ 1-oxidoreductase, EC 1.1.1.-
   H2O + 2 NAD + UDP-N-acetyl-D-mannosamine <=> 2 NADH + 3 H+ + UDP-N-acetyl-D-mannosaminouronate  (cytosol)
   Genes: peg.3555

11. UDP-N-acetyl-D-glucosamine 4-epimerase, EC 5.1.3.7
   UDP-N-acetylglucosamine <=> UDP-N-acetyl-D-galactosamine  (cytosol)
   Genes: peg.883

12. Phosphoenolpyruvate:UDP-N-acetyl-D-glucosamine, EC 2.5.1.7
   UDP-N-acetylglucosamine + Phosphoenolpyruvate <=> Phosphate + H+ + UDP-N-acetylglucosamine enolpyruvate  (cytosol)
   Genes: peg.2495

13. UDP-N-acetylmuramate:NADP+ oxidoreductase, EC 1.1.1.158, 1.3.1.98
   NADPH + H+ + UDP-N-acetylglucosamine enolpyruvate => NADP + UDP-MurNAc  (cytosol)
   Genes: peg.757

Genes: peg.3555, peg.589, peg.1774, peg.590, peg.883, peg.757, peg.2495, peg.3260, peg.1776, peg.591, AUTOCOMPLETION

Subsystem: Amino sugar and nucleotide sugar metabolism